Chloroalkane and chloroalkene degradation in Bacillus subtilis subsp. subtilis 6051-HGW
Subsystem of Path2Models BMID000000142249, a genome-scale metabolic model of Bacillus subtilis subsp. subtilis 6051-HGW. It holds 4 reactions and 3 genes.
The model assigns no subsystems; reactions are grouped by the KEGG pathway of their KEGG reaction, so a group may be only a fragment of its pathway. Arrows are two-way because the pipeline did not curate directions.

reaction | equation | compartment | EC | gene rule | PMID
Chloroacetic acid halidohydrolase | H(+) + glycolate + Cl(-) <=> chloroacetate + H2O | intracellular | 3.8.1.10, 3.8.1.2, 3.8.1.3, 3.8.1.9 | BSU6051_07330 | -
trans-3-Chloro-2-propene-1-ol:NAD+ oxidoreductase | H(+) + NADH(2-) + trans-3-Chloroallyl aldehyde <=> 3-chloroprop-2-en-1-ol + NAD(+) | intracellular | 1.1.1.1 | BSU6051_26970 | -
cis-3-chloro-2-propene-1-ol:NAD+ oxidoreductase | H(+) + NADH(2-) + cis-3-Chloroallyl aldehyde <=> cis-3-chloroprop-2-en-1-ol + NAD(+) | intracellular | 1.1.1.1 | BSU6051_26970 | -
Formaldehyde:NAD+ oxidoreductase | H2O + formaldehyde + NAD(+) <=> 2 H(+) + NADH(2-) + formate | intracellular | 1.2.1.22, 1.2.1.24, 1.2.1.3, 1.2.1.32, 1.2.1.46, 1.5.1.12 | BSU6051_40250 | -